AGORA2 Escherichia coli 5905, a genome-scale metabolic model of Escherichia coli 5905: subsystems with one or two reactions

1. Salicylate hydroxylase (EC 1.14.13.1)
   1-Hydroxy-2-naphthoate + 2 H+ + NADH + O2 => 1,2-Naphthalenediol + CO2 + H2O + NAD+  (cytosol)
   Genes: WP_000170147.1
2. salicylate,NADH:oxygen oxidoreductase (1-hydroxylating, decarboxylating), EC 1.14.13.1
   H+ + NADH + O2 + Salicylic acid, o-Hydroxybenzoic acid => Catechol + CO2 + H2O + NAD+  (cytosol)
   Genes: WP_000170147.1
Subsystem: Polycyclic aromatic hydrocarbon degradation

1. 2-Isopentenyl-diphosphate:ATP delta2-isopentenyltransferase
   ATP + Dimethylallyl diphosphate + H+ <=> Isopentenyladenosine-5-triphosphate + Diphosphate  (cytosol)
   Genes: WP_000764731.1 or BE22_RS05090
2. 2-Isopentenyl-diphosphate:ADP delta2-isopentenyltransferase
   ADP + Dimethylallyl diphosphate + H+ <=> Isopnetenyladenosine-5-diphosphate + Diphosphate  (cytosol)
   Genes: BE22_RS05090 or WP_000764731.1
Subsystem: Zeatin biosynthesis

1. (3S)-3-Hydroxyacyl-CoA:NAD+ oxidoreductase
   (Hydroxymethylphenyl)succinyl-CoA + NAD+ <=> Benzoylsuccinyl-CoA + H+ + NADH  (cytosol)
   Genes: BE22_RS01640 or BE22_RS09520
2. 4-Carboxymethyl-4-methylbut-2-en-1,4-olide methylmutase
   4-Methylmuconolactone <=> 3-Methylmuconolactone  (cytosol)
   Genes: WP_001295318.1
Subsystem: Toluene degradation

1. 3-Hydroxypropionyl-CoA hydro-lyase
   3-hydroxypropanoyl-CoA(4-) <=> H2O + acryloyl-CoA(4-)  (cytosol)
   Genes: (BE22_RS01640 or BE22_RS09520) or (BE22_RS12535 or WP_001069467.1)
Subsystem: Carbon fixation pathways in prokaryotes

1. 2-Aminobut-2-enoate aminohydrolase (spontaneous)
   2-Aminobut-2-enoate + H2O <=> 2-Oxobutanoate + Ammonium  (cytosol)
   Genes: BE22_RS12195
Subsystem: Glycine, serine and threonine metabolism

1. biuret amidohydrolase
   Biuret + H2O <=> Allophanate + Ammonium  (cytosol)
   Genes: BE22_RS04625 or WP_000114985.1
2. Biuret amidohydrolase
   Biuret + H2O + H+ <=> CO2 + Ammonium + Urea  (cytosol)
   Genes: BE22_RS04625 or WP_000114985.1
Subsystem: Atrazine degradation

1. Benzamide diffusion extracellular to periplasm
   Benzamide [extracellular space] <=> Benzamide [periplasm]
Subsystem: Transport, extracellular

1. (3S)-citryl-CoA oxaloacetate-lyase (acetyl-CoA-forming)
   (3S)-Citryl-CoA <=> Acetyl-CoA + H+ + Oxaloacetate  (cytosol)
   Genes: WP_000478719.1 or BE22_RS17595
Subsystem: C5-branched dibasic acid metabolism

1. Cytochrome c peroxidase, EC 1.11.1.5
   2 Ferrocytochrome C + Hydrogen peroxide + 2 H+ => 2 Ferricytochrome c + 2 H2O  (cytosol)
   Genes: WP_000784815.1
2. Inorganic Diphosphatase, EC 3.6.1.1
   H2O + Diphosphate => H+ + 2 phosphate  (cytosol)
   Genes: WP_000055075.1 or BE22_RS25010
Subsystem: Oxidative phosphorylation

1. 3alpha,7alpha,24-trihydroxy-5beta-cholestanoyl-CoA oxidoreductase (NAD)
   25(S)-trihydroxycoprostanoyl-CoA + NAD+ <=> 3a,7a-Dihydroxy-5b-24-oxocholestanoyl-CoA + H+ + NADH  (cytosol)
   Genes: BE22_RS01640 or BE22_RS09520
2. 11-Deoxycorticosterone ketol-isomerase
   11-deoxycorticosterone <=> 20-Hydroxy-3-oxopregn-4-en-21-al  (cytosol)
   Genes: WP_001033899.1 or BE22_RS07235
Subsystem: Steroid metabolism

1. isochorismatase, EC 3.3.2.1
   H2O + Isochorismate => 2,3-Dihydro-2,3-dihydroxybenzoate + Pyruvate  (cytosol)
   Genes: BE22_RS21055 or WP_000891621.1
2. 2,3-dihydro-2,3-dihydroxybenzoate dehydrogenase, EC 1.3.1.28
   2,3-Dihydro-2,3-dihydroxybenzoate + NAD+ <=> 2,3-Dihydroxybenzoate + H+ + NADH  (cytosol)
   Genes: BE22_RS21050
Subsystem: Biosynthesis of siderophore group nonribosomal peptides

1. CDP-4-dehydro-3,6-dideoxy-D-glucose:NAD+ 3-oxydoreductase
   CDP-4-dehydro-3-6-dideoxy-D-glucose + H2O + NAD+ <=> CDP-4-dehydro-6-deoxy-D-glucose + H+ + NADH  (cytosol)
   Genes: WP_000667046.1 or WP_000643310.1
2. CDP-4-dehydro-3,6-dideoxy-D-glucose:NADP+ 3-oxydoreductase
   CDP-4-dehydro-3-6-dideoxy-D-glucose + H2O + NADP+ <=> CDP-4-dehydro-6-deoxy-D-glucose + H+ + NADPH  (cytosol)
   Genes: WP_000667046.1 or WP_000643310.1
Subsystem: Polyketide sugar unit biosynthesis

1. 2,3-Dimethylmalate pyruvate-lyase
   2,3-Dimethylmalate <=> Propionate + Pyruvate  (cytosol)
   Genes: WP_000640002.1
Subsystem: Nicotine degradation

1. (Gibberellin-9),2-oxoglutarate:oxygen oxidoreductase (3beta-hydroxylating)
   2-Oxoglutarate + Gibberellin A9 + O2 <=> CO2 + Gibberellin A4 + Succinate  (cytosol)
   Genes: WP_000004024.1
2. (Gibberellin-20),2-oxoglutarate:oxygen oxidoreductase (3beta-hydroxylating)
   2-Oxoglutarate + Gibberellin 20 + O2 => CO2 + Gibberellin 1 + Succinate  (cytosol)
   Genes: WP_000004024.1
Subsystem: Diterpenoid biosynthesis

1. B-galactosidase (Lactulose)
   H2O + Lactulose => D-Fructose + D-Galactose  (cytosol)
   Genes: 1005558.3.785_12.peg
Subsystem: Heparan sulfate degradation

1. glutamyl-tRNA reductase, EC 1.2.1.70
   L-Glutamyl-tRNA(Glu) + H+ + NADPH => L-Glutamate 1-semialdehyde + NADP+ + tRNA (Glu)  (cytosol)
   Genes: WP_001299679.1 or BE22_RS16785
2. Glutamyl-tRNA synthetase, EC 6.1.1.17
   ATP + L-glutamate + tRNA (Glu) => AMP + L-Glutamyl-tRNA(Glu) + Diphosphate  (cytosol)
   Genes: BE22_RS09125
Subsystem: tRNA Charging

1. Beta-Galactosidase, EC 3.2.1.23
   gibberellin A1(1-) + H2O => GA2 + D-Galactose  (cytosol)
   Genes: BE22_RS22230
Subsystem: Glycosphingolipid metabolism

1. Glutathione Peroxidase, EC 1.11.1.9
   5(S)-HPETE(1-) + 2 Reduced glutathione => 5(S)-HETE + Oxidized glutathione + H2O  (cytosol)
   Genes: BE22_RS13245 or WP_001154193.1
Subsystem: Arachidonic acid metabolism

1. Propanoyl Coenzyme A C-Acyltransferase cytosolic
   3a,7a-Dihydroxy-5b-24-oxocholestanoyl-CoA + CoA => chenodeoxycholoyl coenzyme a + Propanoyl-CoA  (cytosol)
   Genes: BE22_RS22240 or WP_001301800.1
2. Alcohol Dehydrogenase Bile Acid Biosynthesis
   NAD+ + 5beta-cholestane-3alpha,7alpha,26-triol <=> H+ + NADH + 3alpha,7alpha-dihydroxy-5beta-cholestan-26-al  (cytosol)
   Genes: BE22_RS22315 or BE22_RS03055 or BE22_RS16640 or WP_001359670.1 or BE22_RS24840 or BE22_RS15200 or WP_000700787.1
Subsystem: Bile acid synthesis

1. [Protein]-L-serine epimerase
   Protein serine <=> [Protein]-D-serine  (cytosol)
   Genes: WP_000201819.1 or BE22_RS01200
2. ATP:protein-L-histidine N(pi)-phosphotransferase
   ATP + Protein histidine => ADP + H+ + Protein N-pros-phosphohistidine  (cytosol)
   Genes: WP_000095707.1 or BE22_RS05405 or BE22_RS09725
Subsystem: Histone phosphorylation

1. cis-2-Methyl-5-isopropylhexa-2,5-dienal dehydrogenase
   cis-2-Methyl-5-isopropylhexa-2,5-dienal + H2O + NAD+ <=> cis-2-Methyl-5-isopropylhexa-2,5-dienoic acid + 2 H+ + NADH  (cytosol)
   Genes: WP_000799956.1 or BE22_RS04000
2. trans-2-Methyl-5-isopropylhexa-2,5-dienal dehydrogenase
   H2O + NAD+ + trans-2-Methyl-5-isopropylhexa-2,5-dienal <=> 2 H+ + NADH + trans-2-Methyl-5-isopropylhexa-2,5-dienoic acid  (cytosol)
   Genes: BE22_RS04000 or WP_000799956.1
Subsystem: Limonene and pinene degradation

1. Ornithine racemase
   Ornithine <=> D-ornithinium(1+)  (cytosol)
   Genes: BE22_RS09520 or BE22_RS01640
Subsystem: D-Arginine and D-ornithine metabolism

1. (Z)-phenylacetaldehyde-oxime hydro-lyase
   (Z)-Phenylacetaldehyde oxime <=> Benzyl cyanide + H2O  (cytosol)
   Genes: WP_000197860.1 or BE22_RS16920 or BE22_RS00770
Subsystem: Cyanoamino acid metabolism

1. (R)-Pantetheine Amidohydrolase, EC 3.5.1.92
   H2O + pantetheine => cysteaminium + (R)-Pantothenate  (cytosol)
   Genes: WP_000368529.1 or BE22_RS13085
2. ATP:Pantothenate 4-Phosphotransferase, EC 2.7.1.33
   N-[(R)-pantothenoyl]-L-cysteinate + ATP <=> N-((R)-4-Phosphopantothenoyl)-L-cysteine + ADP + H+  (cytosol)
   Genes: BE22_RS01180
Subsystem: CoA catabolism

1. (R)-reticuline:NADP+ oxidoreductase
   1,2-Dehydroreticulinium + NADPH <=> NADP+ + (R)-Reticuline  (cytosol)
   Genes: BE22_RS03480
2. S-Adenosyl-L-methionine:unsaturated-phospholipid methyltransferase
   S-Adenosyl-L-methionine + Phospholipid olefinic fatty acid <=> S-Adenosyl-L-homocysteine + H+ + Phospholipid methylene fatty acid  (cytosol)
   Genes: BE22_RS01695
Subsystem: Isoquinoline alkaloid biosynthesis

1. Sedoheptulose 1,7-bisphosphate 1-phosphohydrolase
   H2O + Sedoheptulose 1,7-bisphosphate => phosphate + Sedoheptulose 7-phosphate  (cytosol)
   Genes: BE22_RS11365
Subsystem: Carbon fixation in photosynthetic organisms

1. Se-Adenosylselenohomocysteine Hydrolase, EC 3.3.1.1
   H2O + Se-Adenosylselenohomocysteine => Adenosine + Selenohomocysteine  (cytosol)
   Genes: WP_000891621.1
2. Selenophosphate Synthase, EC 2.7.9.3
   ATP + H2O + Selenide => AMP + phosphate + Selenophosphate  (cytosol)
   Genes: BE22_RS12985 or (WP_000371930.1 or WP_001307835.1)
Subsystem: Selenoamino acid metabolism